Cardiolipin Biosynthesis CL(i-14:0/i-12:0/i-15:0/i-18:0) (SMP0061820, PW062772)

Organism: Homo sapiens
Category: Disease

Reactions and transport:
1. NADH + Dihydroxyacetone phosphate + Hydrogen Ion => NAD + Glycerol 3-phosphate; catalyst: Glycerol-3-phosphate dehydrogenase [NAD(+)], cytoplasmic (GPD1)
2. Isotetradecanoyl-CoA + Glycerol 3-phosphate => Coenzyme A + LPA(i-14:0/0:0); catalyst: Glycerol-3-phosphate acyltransferase 1, mitochondrial (GPAM)
3. LPA(i-14:0/0:0) + Isododecanoyl-CoA => Coenzyme A + PA(i-14:0/i-12:0); catalyst: 1-acyl-sn-glycerol-3-phosphate acyltransferase epsilon (AGPAT5)
4. PA(i-14:0/i-12:0) + Cytidine triphosphate => CDP-DG(i-14:0/i-12:0) + Pyrophosphate; catalyst: Phosphatidate cytidylyltransferase 2 (CDS2); EC 2.7.7.41
5. CDP-DG(i-14:0/i-12:0) + Glycerol 3-phosphate => Cytidine monophosphate + PGP(i-14:0/i-12:0); catalyst: CDP-diacylglycerol--glycerol-3-phosphate 3-phosphatidyltransferase, mitochondrial (PGS1); EC 2.7.8.5
6. Water + PGP(i-14:0/i-12:0) => PG(i-14:0/i-12:0) + Phosphate; catalyst: Phosphatidylglycerophosphatase and protein-tyrosine phosphatase 1 (PTPMT1)
7. PG(i-14:0/i-12:0) + CDP-DG(i-15:0/i-18:0) => Cytidine monophosphate + CL(i-14:0/i-12:0/i-15:0/i-18:0); catalyst: Cardiolipin synthase (CRLS1)

Linked pathways:
Glycolysis via Dihydroxyacetone phosphate

Proteins:
Phosphatidate cytidylyltransferase 2 (CDS2, O95674); Cardiolipin synthase (CRLS1, Q9UJA2); CDP-diacylglycerol--glycerol-3-phosphate 3-phosphatidyltransferase, mitochondrial (PGS1, Q32NB8); Glycerol-3-phosphate acyltransferase 1, mitochondrial (GPAM, Q9HCL2); Glycerol-3-phosphate dehydrogenase [NAD(+)], cytoplasmic (GPD1, P21695); Phosphatidylglycerophosphatase and protein-tyrosine phosphatase 1 (PTPMT1, Q8WUK0); 1-acyl-sn-glycerol-3-phosphate acyltransferase epsilon (AGPAT5, Q9NUQ2)

Metabolites:
CDP-DG(i-14:0/i-12:0); CDP-DG(i-15:0/i-18:0); CL(i-14:0/i-12:0/i-15:0/i-18:0); Coenzyme A; Cytidine monophosphate; Cytidine triphosphate; Dihydroxyacetone phosphate; Glycerol 3-phosphate; Hydrogen Ion; Isododecanoyl-CoA; Isotetradecanoyl-CoA; LPA(i-14:0/0:0); NAD; NADH; PA(i-14:0/i-12:0); PG(i-14:0/i-12:0); PGP(i-14:0/i-12:0); Phosphate; Pyrophosphate; Water

Summary:
Cardiolipin (CL) is an important component of the inner mitochondrial membrane where it constitutes about 20% of the total lipid composition. It is essential for the optimal function of numerous enzymes that are involved in mitochondrial energy metabolism. (Wikipedia) Cardiolipin biosynthesis occurs mainly in the mitochondria, but there also exists an alternative synthesis route for CDP-diacylglycerol that takes place in the endoplasmic reticulum. This second route may supplement this pathway. All membrane-localized enzymes are coloured dark green in the image. First, dihydroxyacetone phosphate (or glycerone phosphate) from glycolysis is used by the cytosolic enzyme glycerol-3-phosphate dehydrogenase [NAD(+)] to synthesize sn-glycerol 3-phosphate. Second, the mitochondrial outer membrane enzyme glycerol-3-phosphate acyltransferase esterifies an acyl-group to the sn-1 position of sn-glycerol 3-phosphate to form 1-acyl-sn-glycerol 3-phosphate (lysophosphatidic acid or LPA). Third, the enzyme 1-acyl-sn-glycerol-3-phosphate acyltransferase converts LPA into phosphatidic acid (PA or 1,2-diacyl-sn-glycerol 3-phosphate) by esterifying an acyl-group to the sn-2 position of the glycerol backbone. PA is then transferred to the inner mitochondrial membrane to continue cardiolipin synthesis. Fourth, magnesium-dependent phosphatidate cytidylyltransferase catalyzes the conversion of PA into CDP-diacylglycerol. Fifth, CDP-diacylglycerol--glycerol-3-phosphate 3-phosphatidyltransferase synthesizes phosphatidylglycerophosphate (PGP). Sixth, phosphatidylglycerophosphatase and protein-tyrosine phosphatase dephosphorylates PGP to form phosphatidylglycerol (PG). Last, cardiolipin synthase catalyzes the synthesis of cardiolipin by transferring a phosphatidyl group from a second CDP-diacylglycerol to PG. It requires a divalent metal cation cofactor. Newly synthesized cardiolipins undergo remodeling, a process carried out by the enzyme tafazzin. A mutated tafazzin gene disrupts this post-synthetic remodeling and causes Barth syndrome (BTHS), an X-linked human disease (PMID: 16973164). BTHS patients seem to lack acyl specificity and consequently, many potential cardiolipin species can exist (PMID: 16226238).

References:
PMID 16678169, PMID 21173190, PMID 22409430, PMID 18238778, PMID 16460752, PMID 24549054, PMID 7772607, PMID 14702039, PMID 17974005